One subsystem of iCN718 strain model 470.3357, a genome-scale metabolic model of Acinetobacter baumannii strain 470.3357: 5 reactions and 1 gene.

- DTTP C10H13N2O14P3 + D-Glucose 1-phosphate + H+ => DTDPglucose + Diphosphate in the cytosol. Glucose-1-phosphate thymidylyltransferase (EC 2.7.7.24), no gene assigned.
- DTDPglucose => DTDP-4-dehydro-6-deoxy-D-glucose + H2O in the cytosol. DTDPglucose 4,6-dehydratase (EC 4.2.1.46), no gene assigned.
- DTDP-4-dehydro-6-deoxy-D-glucose => DTDP-4-dehydro-6-deoxy-L-mannose in the cytosol. DTDP-4-dehydrorhamnose 3,5-epimerase (EC 5.1.3.13), no gene assigned.
- DTDP-4-dehydro-6-deoxy-L-mannose + H+ + NADPH => DTDP-L-rhamnose + NADP+ in the cytosol. DTDP-4-dehydrorhamnose reductase (EC 1.1.1.133), no gene assigned.
- DTDPglucose <=> Dtdp-galactose in the cytosol. UDPglucose 4-epimerase, encoded by ABAYE1562.

Subsystem: Nucleotide sugars metabolism